Cardiolipin Biosynthesis CL(i-13:0/14:0/i-17:0/25:0) (PW316370)

Organism: Mus musculus
Category: Metabolic
Propagated by homology from PW233318

Reactions among these elements:
1. Dihydroxyacetone phosphate + NADH => Glycerol 3-phosphate + NAD; catalyst: Glycerol-3-phosphate dehydrogenase [NAD(+)], cytoplasmic (Gpd1)
2. Isotridecanoyl-CoA + Glycerol 3-phosphate => Coenzyme A + LysoPA(i-13:0/0:0); catalyst: Glycerol-3-phosphate acyltransferase

Proteins:
Glycerol-3-phosphate dehydrogenase [NAD(+)], cytoplasmic (Gpd1, P13707); Glycerol-3-phosphate dehydrogenase [NAD(+)], cytoplasmic (Gpd1, Q5DTS5); 1-Acyl-sn-glycerol-3-phosphate acyltransferase epsilon (Agpat5, Q9D1E8); 1-acyl-sn-glycerol-3-phosphate acyltransferase epsilon (Agpat5, Q8CGN6); Phosphatidate cytidylyltransferase 2 (Cds2, Q99L43); Phosphatidate cytidylyltransferase 2 (Cds2, Q6NSU1); CDP-diacylglycerol--glycerol-3-phosphate 3-phosphatidyltransferase, mitochondrial (Pgs1, Q8BHF7); CDP-diacylglycerol--glycerol-3-phosphate 3-phosphatidyltransferase, mitochondrial (Pgs1, Q8R4R7); Phosphatidylglycerophosphatase and protein-tyrosine phosphatase 1 (Ptpmt1, Q66GT5); Phosphatidylglycerophosphatase and protein-tyrosine phosphatase 1 (Ptpmt1, Q9D622); Glycerol-3-phosphate acyltransferase; Cardiolipin synthase

Genes in the diagram:
Gpam, Crls1

Metabolites:
Coenzyme A; Cytidine monophosphate; Cytidine triphosphate; Dihydroxyacetone phosphate; Glycerol 3-phosphate; Hydrogen Ion; Isotridecanoyl-CoA; LysoPA(i-13:0/0:0); NAD; NADH; PG(16:0/16:0); Phosphate; Pyrophosphate; Tetradecanoyl-CoA ; Water

Description:
Cardiolipin (CL) is an important component of the inner mitochondrial membrane where it constitutes about 20% of the total lipid composition. It is essential for the optimal function of numerous enzymes that are involved in mitochondrial energy metabolism (Wikipedia). Cardiolipin biosynthesis occurs mainly in the mitochondria, but there also exists an alternative synthesis route for CDP-diacylglycerol that takes place in the endoplasmic reticulum. This second route may supplement this pathway. All membrane-localized enzymes are coloured dark green in the image. First, dihydroxyacetone phosphate (or glycerone phosphate) from glycolysis is used by the cytosolic enzyme glycerol-3-phosphate dehydrogenase [NAD(+)] to synthesize sn-glycerol 3-phosphate. Second, the mitochondrial outer membrane enzyme glycerol-3-phosphate acyltransferase esterifies an acyl-group to the sn-1 position of sn-glycerol 3-phosphate to form 1-acyl-sn-glycerol 3-phosphate (lysophosphatidic acid or LPA). Third, the enzyme 1-acyl-sn-glycerol-3-phosphate acyltransferase converts LPA into phosphatidic acid (PA or 1,2-diacyl-sn-glycerol 3-phosphate) by esterifying an acyl-group to the sn-2 position of the glycerol backbone. PA is then transferred to the inner mitochondrial membrane to continue cardiolipin synthesis. Fourth, magnesium-dependent phosphatidate cytidylyltransferase catalyzes the conversion of PA into CDP-diacylglycerol. Fifth, CDP-diacylglycerol--glycerol-3-phosphate 3-phosphatidyltransferase synthesizes phosphatidylglycerophosphate (PGP). Sixth, phosphatidylglycerophosphatase and protein-tyrosine phosphatase dephosphorylates PGP to form phosphatidylglycerol (PG). Last, cardiolipin synthase catalyzes the synthesis of cardiolipin by transferring a phosphatidyl group from a second CDP-diacylglycerol to PG. It requires a divalent metal cation cofactor.